Phosphatidylcholine Biosynthesis PC(22:5(7Z,10Z,13Z,16Z,19Z)/22:0) (SMP0150449, PW152118)

Organism: Bos taurus
Category: Metabolite Pathway / Metabolic
Propagated by homology from SMP0014960

Reactions among these elements:
1. Ethanolamine + Adenosine triphosphate => O-Phosphoethanolamine + Adenosine diphosphate + Hydrogen Ion; catalyst: Choline/ethanolamine kinase
2. Cytidine triphosphate + O-Phosphoethanolamine => Pyrophosphate + CDP-ethanolamine; catalyst: Ethanolamine-phosphate cytidylyltransferase (PCYT2)
3. CDP-ethanolamine + DG(22:5(7Z,10Z,13Z,16Z,19Z)/22:0/0:0) => Cytidine monophosphate + PE(22:5(7Z,10Z,13Z,16Z,19Z)/22:0); catalyst: Choline/ethanolaminephosphotransferase
4. S-Adenosylmethionine + PE(22:5(7Z,10Z,13Z,16Z,19Z)/22:0) => S-Adenosylhomocysteine + PE-NMe(22:5(7Z,10Z,13Z,16Z,19Z)/22:0); catalyst: Phosphatidylethanolamine N-methyltransferase
5. PE-NMe(22:5(7Z,10Z,13Z,16Z,19Z)/22:0) + S-Adenosylmethionine => PE-NMe2(22:5(7Z,10Z,13Z,16Z,19Z)/22:0) + S-Adenosylhomocysteine; catalyst: Phosphatidylethanolamine N-methyltransferase
6. S-Adenosylmethionine + PE-NMe2(22:5(7Z,10Z,13Z,16Z,19Z)/22:0) => S-Adenosylhomocysteine + PC(22:5(7Z,10Z,13Z,16Z,19Z)/22:0); catalyst: Phosphatidylethanolamine N-methyltransferase
7. Choline + Adenosine triphosphate => Phosphorylcholine + Adenosine diphosphate; catalyst: Choline/ethanolamine kinase
8. Phosphorylcholine + Cytidine triphosphate + Hydrogen Ion => CDP-Choline + Pyrophosphate; catalyst: Choline-phosphate cytidylyltransferase (PCYT2)
9. CDP-Choline + DG(22:5(7Z,10Z,13Z,16Z,19Z)/22:0/0:0) => Cytidine monophosphate + Hydrogen Ion + PC(22:5(7Z,10Z,13Z,16Z,19Z)/22:0); catalyst: Choline/ethanolaminephosphotransferase
10. Phosphorylcholine => CDP-Choline; catalyst: Choline-phosphate cytidylyltransferase A (PCYT2)
11. PS(22:5(7Z,10Z,13Z,16Z,19Z)/22:0) => PE(22:5(7Z,10Z,13Z,16Z,19Z)/22:0) + Carbon dioxide; catalyst: Phosphatidylserine decarboxylase

Proteins:
Ethanolamine-phosphate cytidylyltransferase (PCYT2, Q5EA75); Phosphatidylethanolamine N-methyltransferase (PEMT, Q7YRH6); Choline-phosphate cytidylyltransferase; Choline/ethanolamine kinase; Choline/EthanolaminePhosphoTransferase

Genes in the diagram:
CHKA, CHPT1

Metabolites:
Adenosine diphosphate; Adenosine triphosphate; Carbon dioxide; CDP-Choline; CDP-ethanolamine; Choline; Cytidine monophosphate; Cytidine triphosphate; DG(22:5(7Z,10Z,13Z,16Z,19Z)/22:0/0:0); Ethanolamine; Hydrogen Ion; O-Phosphoethanolamine; PC(22:5(7Z,10Z,13Z,16Z,19Z)/22:0); PE(22:5(7Z,10Z,13Z,16Z,19Z)/22:0); PE-NMe(22:5(7Z,10Z,13Z,16Z,19Z)/22:0); PE-NMe2(22:5(7Z,10Z,13Z,16Z,19Z)/22:0); Phosphorylcholine; PS(22:5(7Z,10Z,13Z,16Z,19Z)/22:0); Pyrophosphate; S-Adenosylhomocysteine; S-Adenosylmethionine

Summary:
Phosphatidylcholines (PC) are a class of phospholipids that incorporate a phosphocholine headgroup into a diacylglycerol backbone. They are the most abundant phospholipid in eukaryotic cell membranes and has both structural and signalling roles. In eukaryotes, there exist two phosphatidylcholine biosynthesis pathways: the Kennedy pathway and the methylation pathway. The Kennedy pathway begins with the direct phosphorylation of free choline into phosphocholine followed by conversion into CDP-choline and subsequently phosphatidylcholine. It is the major synthesis route in animals. The methylation pathway involves the 3 successive methylations of phosphatidylethanolamine to form phosphatidylcholine. The first reaction of the Kennedy pathway involves the cytosol-localized enzyme choline/ethanolamine kinase catalyzing the conversion of choline into phosphocholine. Second, choline-phosphate cytidylyltransferase, localized to the endoplasmic reticulum membrane, catalyzes the conversion of phosphocholine to CDP-choline. Last, choline/ethanolaminephosphotransferase catalyzes phosphatidylcholine biosynthesis from CDP-choline. It requires either magnesium or manganese ions as cofactors. A parallel Kennedy pathway forms phosphatidylethanolamine from ethanolamine - the only difference being a different enzyme, ethanolamine-phosphate cytidylyltransferase, catalyzing the second step. Phosphatidylethanolamine is also synthesized from phosphatidylserine in the mitochondrial membrane by phosphatidylserine decarboxylase. Phosphatidylethanolamine funnels into the methylation pathway in which phosphatidylethanolamine N-methyltransferase (PEMT) then catalyzes three sequential N-methylation steps to convert phosphatidylethanolamine to phosphatidylcholine. PEMT uses S-adenosyl-L-methionine as a methyl donor.

References:
PMID 16305752, PMID 19393038, PMID 6859873